One subsystem of Gut microbiome atlas model msp_0527, a genome-scale metabolic model of [Clostridium] sp. CAG:307 (metagenomic species pangenome msp_0527): 3 reactions.
The model file names no subsystems; reactions are grouped by the subsystem or pathway that their identifiers have in BiGG, VMH, KEGG or MetaCyc, so a group may be only a fragment of its pathway.

reaction | equation | compartment | EC | gene rule | PMID
S-adenosyl-L-methionine:myricetin O-methyltransferase | S-Adenosyl-L-methionine + Myricetin → S-Adenosyl-homocysteine + H+ + Laricitrin | cytosol | 2.1.1.149 | - | -
S-adenosyl-L-methionine:myricetin O-methyltransferase | S-Adenosyl-L-methionine + Laricitrin → S-Adenosyl-homocysteine + H+ + Syringetin | cytosol | 2.1.1.149 | - | -
beta-D-glucuronoside glucuronosohydrolase | H2O + Luteolin 7-O-[beta-D-glucuronosyl-(1->2)-beta-D-glucuronide]-4'-O-beta-D- glucuronide → Glucuronate + Luteolin 7-O-beta-D-diglucuronide | cytosol | 3.2.1.31 | - | -

Subsystem: Flavone and flavonol biosynthesis